A KEGG organism pathway
Organism: Spiroplasma phoeniceum (Prokaryotes > Bacteria > Mycoplasmatota > Spiroplasma) (part 2 of 2)
Genes are placed on KEGG's reference pathway by orthology. The organism may not use every step.

## Further reactions
Ammonia <=> Carbamoyl phosphate. ATP + Ammonia + HCO3- <=> ADP + Carbamoyl phosphate + H2O (R00150, EC 2.7.2.2). Catalysed by carbamate kinase: SDAV_00872.
Pyruvate <=> Acetyl-CoA. Pyruvate + CoA + NAD+ <=> Acetyl-CoA + CO2 + NADH + H+ (R00209, EC 1.2.1.104). Catalysed by pyruvate dehydrogenase E1 component subunit alpha: SDAV_00717.
Pyruvate <=> (S)-Lactate. (S)-Lactate + NAD+ <=> Pyruvate + NADH + H+ (R00703, EC 1.1.1.27). Catalysed by L-lactate dehydrogenase: SDAV_001733.
Phosphoenolpyruvate <=> Pyruvate. Nucleoside triphosphate + Pyruvate <=> NDP + Phosphoenolpyruvate (R02320, EC 2.7.1.40). Catalysed by pyruvate kinase: SDAV_001642.
GTP <=> Guanosine 3'-diphosphate 5'-triphosphate. ATP + GTP <=> AMP + Guanosine 3'-diphosphate 5'-triphosphate (R00429, EC 2.7.6.5). Catalysed by GTP diphosphokinase / guanosine-3',5'-bis(diphosphate) 3'-diphosphatase: SDAV_001512.
Guanosine 3',5'-bis(diphosphate) <=> GDP. Guanosine 3',5'-bis(diphosphate) + H2O <=> GDP + Diphosphate (R00336, EC 3.1.7.2). Catalysed by GTP diphosphokinase / guanosine-3',5'-bis(diphosphate) 3'-diphosphatase: SDAV_001512.
GDP <=> GTP. GTP + Pyruvate <=> GDP + Phosphoenolpyruvate (R00430, EC 2.7.1.40). Catalysed by pyruvate kinase: SDAV_001642.
Guanine <=> GMP. GMP + Diphosphate <=> Guanine + 5-Phospho-alpha-D-ribose 1-diphosphate (R01229, EC 2.4.2.8). Catalysed by hypoxanthine phosphoribosyltransferase: SDAV_001791, SDAV_00731.
Xanthine <=> Xanthosine 5'-phosphate. Xanthosine 5'-phosphate + Diphosphate <=> Xanthine + 5-Phospho-alpha-D-ribose 1-diphosphate (R02142, EC 2.4.2.8). Catalysed by hypoxanthine phosphoribosyltransferase: SDAV_001791, SDAV_00731.
Xanthosine <=> Xanthine. Xanthosine + Orthophosphate <=> Xanthine + alpha-D-Ribose 1-phosphate (R02297, EC 2.4.2.1). Catalysed by purine-nucleoside phosphorylase: SDAV_001372.
dGTP <=> dGMP. dGTP + H2O <=> dGMP + Diphosphate (R01855, EC 3.6.1.-). Catalysed by XTP/dITP diphosphohydrolase: SDAV_00341.
Deoxyguanosine <=> Guanine. Deoxyguanosine + Orthophosphate <=> Guanine + 2-Deoxy-D-ribose 1-phosphate (R01969, EC 2.4.2.1). Catalysed by purine-nucleoside phosphorylase: SDAV_001372.
Dihydrofolate <=> Folate. Dihydrofolate + NAD+ <=> Folate + NADH + H+ (R02235, EC 1.5.1.3). Catalysed by dihydrofolate reductase: SDAV_00521.
Folate <=> Tetrahydrofolate. Tetrahydrofolate + 2 NAD+ <=> Folate + 2 NADH + 2 H+ (R00937, EC 1.5.1.3). Catalysed by dihydrofolate reductase: SDAV_00521.
Folinic acid <=> 5,10-Methenyltetrahydrofolate. ATP + Folinic acid + H+ <=> ADP + Orthophosphate + 5,10-Methenyltetrahydrofolate (R02301, EC 6.3.3.2). Catalysed by 5-formyltetrahydrofolate cyclo-ligase: SDAV_002161.
Tetrahydrofolate <=> 10-Formyltetrahydrofolate. L-Methionyl-tRNA + 10-Formyltetrahydrofolate <=> Tetrahydrofolate + N-Formylmethionyl-tRNA (R03940, EC 2.1.2.9). Catalysed by methionyl-tRNA formyltransferase: SDAV_001682.
Folate <=> Tetrahydrofolate. Tetrahydrofolate + 2 NADP+ <=> Folate + 2 NADPH + 2 H+ (R00940, EC 1.5.1.3). Catalysed by dihydrofolate reductase: SDAV_00521.
Dihydrofolate <=> Folate. Dihydrofolate + NADP+ <=> Folate + NADPH + H+ (R02236, EC 1.5.1.3). Catalysed by dihydrofolate reductase: SDAV_00521.
Adenosine <=> Adenine. Adenosine + Orthophosphate <=> Adenine + alpha-D-Ribose 1-phosphate (R01561, EC 2.4.2.1). Catalysed by purine-nucleoside phosphorylase: SDAV_001372.
AMP <=> Adenine. AMP + Diphosphate <=> Adenine + 5-Phospho-alpha-D-ribose 1-diphosphate (R00190, EC 2.4.2.7). Catalysed by adenine phosphoribosyltransferase: SDAV_001513.
dATP <=> dADP. dATP + Pyruvate <=> dADP + Phosphoenolpyruvate (R01138, EC 2.7.1.40). Catalysed by pyruvate kinase: SDAV_001642.
dADP <=> dAMP. ATP + dAMP <=> ADP + dADP (R01547, EC 2.7.4.3). Catalysed by adenylate kinase: SDAV_00824.
Deoxyadenosine <=> Adenine. Deoxyadenosine + Orthophosphate <=> Adenine + 2-Deoxy-D-ribose 1-phosphate (R02557, EC 2.4.2.1). Catalysed by purine-nucleoside phosphorylase: SDAV_001372.
dAMP <=> Deoxyadenosine. ATP + Deoxyadenosine <=> ADP + dAMP (R02089, EC 2.7.1.76). Catalysed by deoxyadenosine/deoxycytidine kinase: SDAV_001371, SDAV_00505.
Cob(I)yrinate a,c diamide <=> Adenosyl cobyrinate a,c diamide. Cob(I)yrinate a,c diamide + ATP <=> Adenosyl cobyrinate a,c diamide + Triphosphate (R05220, EC 2.5.1.17). Catalysed by cob(I)alamin adenosyltransferase: SDAV_001965.
1-(5'-Phosphoribosyl)-5-amino-4-imidazolecarboxamide <=> 5-Amino-4-imidazolecarboxyamide. 1-(5'-Phosphoribosyl)-5-amino-4-imidazolecarboxamide + Diphosphate <=> 5-Amino-4-imidazolecarboxyamide + 5-Phospho-alpha-D-ribose 1-diphosphate (R04378, EC 2.4.2.7). Catalysed by adenine phosphoribosyltransferase: SDAV_001513.
Hypoxanthine <=> Deoxyinosine. Deoxyinosine + Orthophosphate <=> Hypoxanthine + 2-Deoxy-D-ribose 1-phosphate (R02748, EC 2.4.2.1). Catalysed by purine-nucleoside phosphorylase: SDAV_001372.
IMP <=> Hypoxanthine. IMP + Diphosphate <=> Hypoxanthine + 5-Phospho-alpha-D-ribose 1-diphosphate (R01132, EC 2.4.2.8). Catalysed by hypoxanthine phosphoribosyltransferase: SDAV_001791, SDAV_00731.
IMP <=> GMP. IMP + Ammonia + NADP+ <=> GMP + NADPH + H+ (R01134, EC 1.7.1.7). Catalysed by GMP reductase: SDAV_00360.
Dimethylallyl diphosphate <=> tRNA containing 6-isopentenyladenosine. Dimethylallyl diphosphate + tRNA adenine <=> Diphosphate + tRNA containing 6-isopentenyladenosine (R01122, EC 2.5.1.75). Catalysed by tRNA dimethylallyltransferase: SDAV_001538.
D-Fructose 1-phosphate <=> Glycerone phosphate. D-Fructose 1-phosphate <=> Glycerone phosphate + D-Glyceraldehyde (R02568, EC 4.1.2.13). Catalysed by fructose-bisphosphate aldolase, class II: SDAV_002219.
D-Fructose 1-phosphate <=> D-Fructose 1,6-bisphosphate. ATP + D-Fructose 1-phosphate <=> ADP + D-Fructose 1,6-bisphosphate (R13203, EC 2.7.1.56). Catalysed by 1-phosphofructokinase: SDAV_001836.
D-Fructose <=> D-Fructose 1-phosphate. Protein N(pi)-phospho-L-histidine + D-Fructose <=> Protein histidine + D-Fructose 1-phosphate (R03232, EC 2.7.1.202). Catalysed by fructose PTS system EIIBC or EIIC component: SDAV_001837.
beta-D-Glucose <=> beta-D-Glucose 6-phosphate. ATP + beta-D-Glucose <=> ADP + beta-D-Glucose 6-phosphate (R01600, EC 2.7.1.2). Catalysed by glucokinase: SDAV_001101.
alpha-D-Glucose 6-phosphate <=> alpha-D-Glucose. Protein N(pi)-phospho-L-histidine + D-Glucose <=> Protein histidine + alpha-D-Glucose 6-phosphate (R02738, EC 2.7.1.199). Catalysed by sugar PTS system EIIA component: SDAV_002038; glucose PTS system EIICB or EIICBA component: SDAV_001705, SDAV_001831.
Cytidine <=> Uridine. Cytidine + H2O <=> Uridine + Ammonia (R01878, EC 3.5.4.5). Catalysed by cytidine deaminase: SDAV_001598.
Cytidine <=> Cytosine. Cytidine + Orthophosphate <=> Cytosine + alpha-D-Ribose 1-phosphate (R02296, EC 2.4.2.2). Catalysed by pyrimidine-nucleoside phosphorylase: SDAV_00519.
CDP <=> CMP. ATP + CMP <=> ADP + CDP (R00512, EC 2.7.4.25). Catalysed by CMP/dCMP kinase: SDAV_00683.
dUDP <=> dUMP. ATP + dUMP <=> ADP + dUDP (R02098, EC 2.7.4.9). Catalysed by dTMP kinase: SDAV_0010.
dUMP <=> dCMP. dCMP + H2O <=> dUMP + Ammonia (R01663, EC 3.5.4.12). Catalysed by dCMP deaminase: SDAV_001652.
L-Serine <=> 5,10-Methylenetetrahydromethanopterin. L-Serine + 5,6,7,8-Tetrahydromethanopterin <=> 5,10-Methylenetetrahydromethanopterin + Glycine + H2O (R09099, EC 2.1.2.1). Catalysed by glycine hydroxymethyltransferase: SDAV_002177.
alpha-D-Ribose 1-phosphate <=> D-Ribose 5-phosphate (R01057, EC 5.4.2.2). Catalysed by phosphoglucomutase: SDAV_00722.
UMP <=> Uracil. UMP + Diphosphate <=> Uracil + 5-Phospho-alpha-D-ribose 1-diphosphate (R00966, EC 2.4.2.9). Catalysed by uracil phosphoribosyltransferase: SDAV_001098.
Thiamin diphosphate <=> Thiamin monophosphate. Thiamin diphosphate + H2O <=> Thiamin monophosphate + Orthophosphate (R00615, EC 3.6.1.-). Catalysed by ribosome biogenesis GTPase / thiamine phosphate phosphatase: SDAV_001827.
Thiamin diphosphate <=> Thiamin triphosphate. Thiamin diphosphate + ADP <=> Thiamin triphosphate + AMP (R11319, EC 2.7.4.3). Catalysed by adenylate kinase: SDAV_00824.
alpha,alpha'-Trehalose 6-phosphate <=> D-Glucose. H2O + alpha,alpha'-Trehalose 6-phosphate <=> D-Glucose + D-Glucose 6-phosphate (R00837, EC 3.2.1.93). Catalysed by trehalose-6-phosphate hydrolase: SDAV_00609.
Nicotinate D-ribonucleotide <=> Nicotinate. Nicotinate D-ribonucleotide + Diphosphate + ADP + Orthophosphate <=> Nicotinate + 5-Phospho-alpha-D-ribose 1-diphosphate + ATP + H2O + H+ (R01724, EC 6.3.4.21). Catalysed by nicotinate phosphoribosyltransferase: SDAV_001994.
Nicotinate <=> Nicotinamide. Nicotinamide + H2O <=> Nicotinate + Ammonia (R01268, EC 3.5.1.19). Catalysed by nicotinamidase/pyrazinamidase: SDAV_00891.
Nicotinate D-ribonucleoside <=> Nicotinate. Nicotinate D-ribonucleoside + Orthophosphate <=> Nicotinate + alpha-D-Ribose 1-phosphate + H+ (R02295, EC 2.4.2.1). Catalysed by purine-nucleoside phosphorylase: SDAV_001372.
NAD+ <=> NADP+. ATP + NAD+ <=> ADP + NADP+ (R00104, EC 2.7.1.23). Catalysed by NAD+ kinase: SDAV_001855.
dGDP <=> dGTP. dGTP + Pyruvate <=> dGDP + Phosphoenolpyruvate (R01858, EC 2.7.1.40). Catalysed by pyruvate kinase: SDAV_001642.
dGDP <=> dGMP. ATP + dGMP <=> ADP + dGDP (R02090, EC 2.7.4.8). Catalysed by guanylate kinase: SDAV_00668.
dCDP <=> dCMP. ATP + dCMP <=> ADP + dCDP (R01665, EC 2.7.4.25). Catalysed by CMP/dCMP kinase: SDAV_00683.
L-Citrulline <=> L-Arginine. L-Arginine + H2O <=> L-Citrulline + Ammonia (R00552, EC 3.5.3.6). Catalysed by arginine deiminase: SDAV_00875.
Thymine <=> Thymidine. Thymidine + Orthophosphate <=> Thymine + 2-Deoxy-D-ribose 1-phosphate (R01570, EC 2.4.2.2). Catalysed by pyrimidine-nucleoside phosphorylase: SDAV_00519.
Thymidine <=> dTMP. ATP + Thymidine <=> ADP + dTMP (R01567, EC 2.7.1.21). Catalysed by thymidine kinase: SDAV_001157.
Tetrahydrobiopterin <=> 7,8-Dihydrobiopterin. Tetrahydrobiopterin + NADP+ <=> 7,8-Dihydrobiopterin + NADPH + H+ (R11765, EC 1.5.1.3). Catalysed by dihydrofolate reductase: SDAV_00521.
Propanoate <=> Propanoyl phosphate. ATP + Propanoate <=> ADP + Propanoyl phosphate (R01353, EC 2.7.2.1). Catalysed by acetate kinase: SDAV_001800.
D-Tagatose 6-phosphate <=> D-Tagatose 1,6-bisphosphate. D-Tagatose 6-phosphate + ATP <=> D-Tagatose 1,6-bisphosphate + ADP (R03236, EC 2.7.1.11). Catalysed by 6-phosphofructokinase 1: SDAV_001643.
D-Tagatose 6-phosphate <=> D-Tagatose 1,6-bisphosphate. CTP + D-Tagatose 6-phosphate <=> CDP + D-Tagatose 1,6-bisphosphate (R03237, EC 2.7.1.11). Catalysed by 6-phosphofructokinase 1: SDAV_001643.
D-Tagatose 6-phosphate <=> D-Tagatose 1,6-bisphosphate. UTP + D-Tagatose 6-phosphate <=> UDP + D-Tagatose 1,6-bisphosphate (R03238, EC 2.7.1.11). Catalysed by 6-phosphofructokinase 1: SDAV_001643.
D-Tagatose 6-phosphate <=> D-Tagatose 1,6-bisphosphate. ITP + D-Tagatose 6-phosphate <=> IDP + D-Tagatose 1,6-bisphosphate (R03239, EC 2.7.1.11). Catalysed by 6-phosphofructokinase 1: SDAV_001643.
Agmatine <=> N-Carbamoylputrescine. Agmatine + H2O <=> N-Carbamoylputrescine + Ammonia (R01416, EC 3.5.3.12). Catalysed by agmatine deiminase: SDAV_001639.
3'-Phosphoadenylyl sulfate <=> Adenylyl sulfate. 3'-Phosphoadenylyl sulfate + H2O <=> Adenylyl sulfate + Orthophosphate (R00508, EC 3.1.3.7). Catalysed by bifunctional oligoribonuclease and PAP phosphatase NrnA: SDAV_001158.
sn-Glycerol 3-phosphate <=> Glycerone phosphate. sn-Glycerol 3-phosphate + NAD+ <=> Glycerone phosphate + NADH + H+ (R00842, EC 1.1.1.94). Catalysed by glycerol-3-phosphate dehydrogenase (NAD(P)+): SDAV_00681.
sn-Glycerol 3-phosphate <=> Glycerone phosphate. sn-Glycerol 3-phosphate + NADP+ <=> Glycerone phosphate + NADPH + H+ (R00844, EC 1.1.1.94). Catalysed by glycerol-3-phosphate dehydrogenase (NAD(P)+): SDAV_00681.
sn-Glycerol 3-phosphate <=> 1-Acyl-sn-glycerol 3-phosphate. Acyl phosphate + sn-Glycerol 3-phosphate <=> 1-Acyl-sn-glycerol 3-phosphate + Orthophosphate (R12241, EC 2.3.1.275). Catalysed by acyl phosphate:glycerol-3-phosphate acyltransferase: SDAV_001443.
CDP-diacylglycerol <=> Phosphatidylglycerophosphate. CDP-diacylglycerol + sn-Glycerol 3-phosphate <=> CMP + Phosphatidylglycerophosphate (R01801, EC 2.7.8.5). Catalysed by CDP-diacylglycerol---glycerol-3-phosphate 3-phosphatidyltransferase: SDAV_00148.
Phosphatidylglycerophosphate <=> Phosphatidylglycerol. Phosphatidylglycerophosphate + H2O <=> Phosphatidylglycerol + Orthophosphate (R02029, EC 3.1.3.27). Catalysed by phosphatidylglycerophosphatase: SDAV_00276.
Cardiolipin <=> Phosphatidylglycerol. 2 Phosphatidylglycerol <=> Cardiolipin + Glycerol (R07390, EC 2.7.8.-). Catalysed by cardiolipin synthase A/B: SDAV_002013.
D-Glucose 6-phosphate <=> D-Glucose. ATP + D-Glucose <=> ADP + D-Glucose 6-phosphate (R00299, EC 2.7.1.2). Catalysed by glucokinase: SDAV_001101.
D-Glucose 6-phosphate <=> D-Fructose 6-phosphate (R00771, EC 5.3.1.9). Catalysed by glucose-6-phosphate isomerase: SDAV_00860.
Cys-Gly <=> Glycine + L-Cysteine. Cys-Gly + H2O <=> L-Cysteine + Glycine (R00899, EC 3.4.11.1). Catalysed by leucyl aminopeptidase: SDAV_001968.
R-S-Cysteinylglycine <=> S-Substituted L-cysteine. R-S-Cysteinylglycine + H2O <=> S-Substituted L-cysteine + Glycine (R04951, EC 3.4.11.1). Catalysed by leucyl aminopeptidase: SDAV_001968.
4-Hydroxy-2-oxoglutarate <=> Glyoxylate. 4-Hydroxy-2-oxoglutarate <=> Pyruvate + Glyoxylate (R00470, EC 4.1.3.42). Catalysed by 2-dehydro-3-deoxyphosphogluconate aldolase / (4S)-4-hydroxy-2-oxoglutarate aldolase: SDAV_001369.
L-Asparagine <=> L-Aspartate. ATP + L-Aspartate + Ammonia <=> AMP + Diphosphate + L-Asparagine (R00483, EC 6.3.1.1). Catalysed by aspartate--ammonia ligase: SDAV_001174.
ITP <=> IMP. ITP + H2O <=> IMP + Diphosphate (R00720, EC 3.6.1.66). Catalysed by XTP/dITP diphosphohydrolase: SDAV_00341.
Cob(I)alamin <=> Cobamide coenzyme. ATP + Cob(I)alamin <=> Triphosphate + Cobamide coenzyme (R01492, EC 2.5.1.17). Catalysed by cob(I)alamin adenosyltransferase: SDAV_001965.
Deoxycytidine <=> dCMP. ATP + Deoxycytidine <=> ADP + dCMP (R01666, EC 2.7.1.74). Catalysed by deoxyadenosine/deoxycytidine kinase: SDAV_001371, SDAV_00505.
(R)-S-Lactoylglutathione <=> (R)-Lactate. (R)-S-Lactoylglutathione + H2O <=> Glutathione + (R)-Lactate (R01736, EC 3.1.2.6). Catalysed by hydroxyacylglutathione hydrolase: SDAV_001743.
Nicotinamide-beta-riboside <=> Nicotinamide. Nicotinamide-beta-riboside + Orthophosphate <=> Nicotinamide + alpha-D-Ribose 1-phosphate (R02294, EC 2.4.2.1). Catalysed by purine-nucleoside phosphorylase: SDAV_001372.
Nicotinamide D-ribonucleotide <=> NAD+. ATP + Nicotinamide D-ribonucleotide <=> Diphosphate + NAD+ (R00137, EC 2.7.7.18). Catalysed by nicotinate-nucleotide adenylyltransferase: SDAV_001449.
Deoxycytidine <=> Deoxyuridine. Deoxycytidine + H2O <=> Deoxyuridine + Ammonia (R02485, EC 3.5.4.5). Catalysed by cytidine deaminase: SDAV_001598.
Deoxyuridine <=> dUMP. ATP + Deoxyuridine <=> ADP + dUMP (R02099, EC 2.7.1.21). Catalysed by thymidine kinase: SDAV_001157.
Deoxyuridine <=> Uracil. Deoxyuridine + Orthophosphate <=> Uracil + 2-Deoxy-D-ribose 1-phosphate (R02484, EC 2.4.2.2, 2.4.2.1). Catalysed by pyrimidine-nucleoside phosphorylase: SDAV_00519; purine-nucleoside phosphorylase: SDAV_001372.
beta-D-Fructose 6-phosphate <=> alpha-D-Glucose 6-phosphate. alpha-D-Glucose 6-phosphate <=> beta-D-Fructose 6-phosphate (R02740, EC 5.3.1.9). Catalysed by glucose-6-phosphate isomerase: SDAV_00860.
2-Deoxy-D-ribose 5-phosphate <=> D-Glyceraldehyde 3-phosphate. 2-Deoxy-D-ribose 5-phosphate <=> D-Glyceraldehyde 3-phosphate + Acetaldehyde (R01066, EC 4.1.2.4). Catalysed by deoxyribose-phosphate aldolase: SDAV_001781.
XTP <=> Xanthosine 5'-phosphate. XTP + H2O <=> Xanthosine 5'-phosphate + Diphosphate (R02720, EC 3.6.1.66). Catalysed by XTP/dITP diphosphohydrolase: SDAV_00341.
Pantetheine <=> Pantetheine 4'-phosphate. ATP + Pantetheine <=> ADP + Pantetheine 4'-phosphate (R02971, EC 2.7.1.33). Catalysed by type III pantothenate kinase: SDAV_001588.
3-Mercaptolactate <=> Mercaptopyruvate. 3-Mercaptolactate + NAD+ <=> Mercaptopyruvate + NADH + H+ (R03104, EC 1.1.1.27). Catalysed by L-lactate dehydrogenase: SDAV_001733.
2',3'-Cyclic AMP <=> 3'-AMP. 2',3'-Cyclic AMP + H2O <=> 3'-AMP (R03537, EC 3.1.4.16). Catalysed by 2',3'-cyclic-nucleotide 2'-phosphodiesterase: SDAV_001010.
2',3'-Cyclic UMP <=> 3'-UMP. 2',3'-Cyclic UMP + H2O <=> 3'-UMP (R03538, EC 3.1.4.16). Catalysed by 2',3'-cyclic-nucleotide 2'-phosphodiesterase: SDAV_001010.
Carbamate <=> Carbamoyl phosphate. ATP + Carbamate <=> ADP + Carbamoyl phosphate (R01395, EC 2.7.2.2). Catalysed by carbamate kinase: SDAV_00872.
D-Allose 6-phosphate <=> D-Allulose 6-phosphate (R09030, EC 5.3.1.6). Catalysed by ribose 5-phosphate isomerase B: SDAV_00949.
L-Selenocysteine <=> L-Alanine + Hydrogen selenide. L-Selenocysteine + Reduced acceptor <=> Hydrogen selenide + L-Alanine + Acceptor (R03599, EC 4.4.1.16). Catalysed by cysteine desulfurase / selenocysteine lyase: SDAV_002164.
Glutaminyl-tRNA <=> L-Glutamyl-tRNA(Gln). Glutaminyl-tRNA + L-Glutamate + Orthophosphate + ADP <=> L-Glutamyl-tRNA(Gln) + L-Glutamine + ATP + H2O (R03905, EC 6.3.5.7). Catalysed by aspartyl-tRNA(Asn)/glutamyl-tRNA(Gln) amidotransferase subunit A: SDAV_002034; aspartyl-tRNA(Asn)/glutamyl-tRNA(Gln) amidotransferase subunit B: SDAV_002033; aspartyl-tRNA(Asn)/glutamyl-tRNA(Gln) amidotransferase subunit C: SDAV_002035.
L-Glutamyl-tRNA(Gln) <=> L-Glutamate. ATP + L-Glutamate + tRNA(Gln) <=> AMP + Diphosphate + L-Glutamyl-tRNA(Gln) (R03651, EC 6.1.1.24). Catalysed by nondiscriminating glutamyl-tRNA synthetase: SDAV_00885.
2',3'-Cyclic CMP <=> 3'-CMP. 2',3'-Cyclic CMP + H2O <=> 3'-CMP (R03929, EC 3.1.4.16). Catalysed by 2',3'-cyclic-nucleotide 2'-phosphodiesterase: SDAV_001010.
L-Selenomethionine <=> Selenomethionyl-tRNA(Met). ATP + L-Selenomethionine + tRNA(Met) <=> AMP + Diphosphate + Selenomethionyl-tRNA(Met) (R04773, EC 6.1.1.10). Catalysed by methionyl-tRNA synthetase: SDAV_00903.
2',3'-Cyclic GMP <=> Guanosine 3'-phosphate. 2',3'-Cyclic GMP + H2O <=> Guanosine 3'-phosphate (R05135, EC 3.1.4.16). Catalysed by 2',3'-cyclic-nucleotide 2'-phosphodiesterase: SDAV_001010.
(R)-Lipoate <=> Lipoyl-AMP. ATP + (R)-Lipoate <=> Diphosphate + Lipoyl-AMP (R07770, EC 6.3.1.20). Catalysed by lipoate---protein ligase: SDAV_00718.
scyllo-Inositol <=> 2,4,6/3,5-Pentahydroxycyclohexanone. scyllo-Inositol + NADP+ <=> 2,4,6/3,5-Pentahydroxycyclohexanone + NADPH + H+ (R09954, EC 1.1.1.-). Catalysed by scyllo-inositol 2-dehydrogenase (NADP+): SDAV_001103, SDAV_001782.
(R)-Lipoate <=> Enzyme N6-(lipoyl)lysine. ATP + (R)-Lipoate + [Lipoyl-carrier protein]-L-lysine <=> Protein N6-(lipoyl)lysine + AMP + Diphosphate (R11143, EC 6.3.1.20). Catalysed by lipoate---protein ligase: SDAV_00718.
Acyl-[acyl-carrier protein] <=> Acyl phosphate. Acyl-[acyl-carrier protein] + Orthophosphate <=> Acyl phosphate + Acyl-carrier protein (R12240, EC 2.3.1.274). Catalysed by phosphate acyltransferase: SDAV_001934.
(R)-Lipoate <=> Lipoylprotein. ATP + (R)-Lipoate + Glycine cleavage system H <=> Lipoylprotein + AMP + Diphosphate (R12433, EC 6.3.1.20). Catalysed by lipoate---protein ligase: SDAV_00718.
Dihydrolipoate <=> Dihydrolipoyl-AMP. ATP + Dihydrolipoate <=> Dihydrolipoyl-AMP + Diphosphate (R12434). Catalysed by lipoate---protein ligase: SDAV_00718.

## Other genes on the map
SDAV_001096: F0F1 ATP synthase subunit A [K02108]
SDAV_001094: F0F1 ATP synthase subunit B [K02109]
SDAV_001095: F0F1 ATP synthase subunit C [K02110]
SDAV_001092: F0F1 ATP synthase subunit alpha [K02111; EC 7.1.2.2, 7.2.2.1]
SDAV_001093: F0F1 ATP synthase subunit delta [K02113]
SDAV_001091: F0F1 ATP synthase subunit gamma [K02115]

The pathway described above: Metabolic pathways - Spiroplasma phoeniceum
KEGG pathway sphh01100

## Modules complete in this genome
C1-unit interconversion, prokaryotes (M00140)
Glycolysis, core module involving three-carbon compounds (M00002)
PRPP biosynthesis, ribose-5P => PRPP (M00005)
Glycolysis (Embden-Meyerhof pathway), glucose => pyruvate (M00001)
Phosphate acetyltransferase-acetate kinase pathway, acetyl-CoA => acetate (M00579)

## Related pathways
Glycolysis / Gluconeogenesis; Citrate cycle (TCA cycle); Pentose phosphate pathway; Fructose and mannose metabolism; Galactose metabolism; Oxidative phosphorylation; Arginine biosynthesis; Purine metabolism; Pyrimidine metabolism; Alanine, aspartate and glutamate metabolism; Glycine, serine and threonine metabolism; Cysteine and methionine metabolism; Taurine and hypotaurine metabolism; Selenocompound metabolism; Cyanoamino acid metabolism; Glutathione metabolism; Starch and sucrose metabolism; Amino sugar and nucleotide sugar metabolism; Streptomycin biosynthesis; Peptidoglycan biosynthesis; Glycerolipid metabolism; Inositol phosphate metabolism; Glycerophospholipid metabolism; Pyruvate metabolism; Glyoxylate and dicarboxylate metabolism; Propanoate metabolism; One carbon pool by folate; Methane metabolism; Carbon fixation by Calvin cycle; Other carbon fixation pathways; Thiamine metabolism; Riboflavin metabolism; Nicotinate and nicotinamide metabolism; Pantothenate and CoA biosynthesis; Lipoic acid metabolism; Folate biosynthesis; Porphyrin metabolism; Terpenoid backbone biosynthesis
